Water-water cycle in an organism or community that the file does not name (part 90 of 206)
Subsystem of Model Exported from COBRA Toolbox (emilpaulitz/PCM), a genome-scale metabolic model of an organism or community that the file does not name. It holds 4779 reactions and 70 genes.

2082. photosystem II, EC 1.10.3.9
   2 H2O, water [chloroplast] + 4 H+, proton [chloroplast] + 4 Photon [chloroplast] + 2 Plastoquinone-9 [chloroplast] + 0.00847227 prot_G00024 [chloroplast] + 0.00585607 prot_G00137 [chloroplast] + 0.00852701 prot_G00232 [chloroplast] + 0.0043989 prot_G00284 [chloroplast] + 0.00411388 prot_G00503 [chloroplast] + 0.00354605 prot_G00579 [chloroplast] + 0.0105973 prot_G00800 [chloroplast] + 0.00334461 prot_G00816 [chloroplast] + 0.00721216 prot_G01079 [chloroplast] + 0.0118793 prot_G01575 [chloroplast] + 0.0266649 prot_G01619 [chloroplast] + 0.0033811 prot_G01765 [chloroplast] + 0.0167511 prot_G01767 [chloroplast] + 0.0144323 prot_P56761 [chloroplast] + 0.00342562 prot_P56779 [chloroplast] + 0.00150243 prot_P56781 [chloroplast] + 0.0025454 prot_P56782 [chloroplast] + 0.00239724 prot_P56790 [chloroplast] + 0.00163125 prot_P60129 [chloroplast] + 0.00139477 prot_P61839 [chloroplast] + 0.00161446 prot_P62095 [chloroplast] + 0.00152104 prot_P62100 [chloroplast] + 0.00138054 prot_P62109 [chloroplast] + 0.00172321 prot_P62113 [chloroplast] => O2, oxygen [chloroplast] + 4 H+, proton [thylakoidLumen] + 2 Plastoquinol-9 [chloroplast]
   Genes: ATTanz_1_CG10110 and ATTanz_1_CG10500 and ATTanz_1_CG11350 and ATTanz_1_CG11360 and ATTanz_1_1G15490 and ATTanz_1_1G42390 and ATTanz_1_1G59910 and ATTanz_1_1G70640 and ATTanz_1_2G14190 and ATTanz_1_2G29960 and ATTanz_1_3G30260 and ATTanz_1_3G46540 and ATTanz_1_4G28350 and AtCg00070 and AtCg00080 and AtCg00220 and AtCg00270 and AtCg00300 and AtCg00550 and AtCg00560 and AtCg00570 and AtCg00580 and AtCg00690 and AtCg00700

2083. photosystem II, EC 1.10.3.9
   2 H2O, water [chloroplast] + 4 H+, proton [chloroplast] + 4 Photon [chloroplast] + 2 Plastoquinone-9 [chloroplast] + 0.00847227 prot_G00024 [chloroplast] + 0.00585607 prot_G00137 [chloroplast] + 0.00852701 prot_G00232 [chloroplast] + 0.0043989 prot_G00284 [chloroplast] + 0.00411388 prot_G00503 [chloroplast] + 0.00354605 prot_G00579 [chloroplast] + 0.0105973 prot_G00800 [chloroplast] + 0.00334461 prot_G00816 [chloroplast] + 0.00721216 prot_G01079 [chloroplast] + 0.0118793 prot_G01575 [chloroplast] + 0.0266649 prot_G01619 [chloroplast] + 0.0033811 prot_G01664 [chloroplast] + 0.0170967 prot_G01731 [chloroplast] + 0.0144323 prot_P56761 [chloroplast] + 0.00342562 prot_P56779 [chloroplast] + 0.00150243 prot_P56781 [chloroplast] + 0.0025454 prot_P56782 [chloroplast] + 0.00239724 prot_P56790 [chloroplast] + 0.00163125 prot_P60129 [chloroplast] + 0.00139477 prot_P61839 [chloroplast] + 0.00161446 prot_P62095 [chloroplast] + 0.00152104 prot_P62100 [chloroplast] + 0.00138054 prot_P62109 [chloroplast] + 0.00172321 prot_P62113 [chloroplast] => O2, oxygen [chloroplast] + 4 H+, proton [thylakoidLumen] + 2 Plastoquinol-9 [chloroplast]
   Genes: ATTanz_1_CG10110 and ATTanz_1_CG10500 and ATTanz_1_CG11260 and ATTanz_1_CG11450 and ATTanz_1_1G15490 and ATTanz_1_1G42390 and ATTanz_1_1G59910 and ATTanz_1_1G70640 and ATTanz_1_2G14190 and ATTanz_1_2G29960 and ATTanz_1_3G30260 and ATTanz_1_3G46540 and ATTanz_1_4G28350 and AtCg00070 and AtCg00080 and AtCg00220 and AtCg00270 and AtCg00300 and AtCg00550 and AtCg00560 and AtCg00570 and AtCg00580 and AtCg00690 and AtCg00700

2084. photosystem II, EC 1.10.3.9
   2 H2O, water [chloroplast] + 4 H+, proton [chloroplast] + 4 Photon [chloroplast] + 2 Plastoquinone-9 [chloroplast] + 0.00847227 prot_G00024 [chloroplast] + 0.00585607 prot_G00137 [chloroplast] + 0.00852701 prot_G00232 [chloroplast] + 0.0043989 prot_G00284 [chloroplast] + 0.00411388 prot_G00503 [chloroplast] + 0.00354605 prot_G00579 [chloroplast] + 0.0105973 prot_G00800 [chloroplast] + 0.00334461 prot_G00816 [chloroplast] + 0.00721216 prot_G01079 [chloroplast] + 0.0118793 prot_G01575 [chloroplast] + 0.0266649 prot_G01619 [chloroplast] + 0.0170967 prot_G01673 [chloroplast] + 0.0033811 prot_G01722 [chloroplast] + 0.0144323 prot_P56761 [chloroplast] + 0.00342562 prot_P56779 [chloroplast] + 0.00150243 prot_P56781 [chloroplast] + 0.0025454 prot_P56782 [chloroplast] + 0.00239724 prot_P56790 [chloroplast] + 0.00163125 prot_P60129 [chloroplast] + 0.00139477 prot_P61839 [chloroplast] + 0.00161446 prot_P62095 [chloroplast] + 0.00152104 prot_P62100 [chloroplast] + 0.00138054 prot_P62109 [chloroplast] + 0.00172321 prot_P62113 [chloroplast] => O2, oxygen [chloroplast] + 4 H+, proton [thylakoidLumen] + 2 Plastoquinol-9 [chloroplast]
   Genes: ATTanz_1_CG10110 and ATTanz_1_CG10500 and ATTanz_1_CG11250 and ATTanz_1_CG11460 and ATTanz_1_1G15490 and ATTanz_1_1G42390 and ATTanz_1_1G59910 and ATTanz_1_1G70640 and ATTanz_1_2G14190 and ATTanz_1_2G29960 and ATTanz_1_3G30260 and ATTanz_1_3G46540 and ATTanz_1_4G28350 and AtCg00070 and AtCg00080 and AtCg00220 and AtCg00270 and AtCg00300 and AtCg00550 and AtCg00560 and AtCg00570 and AtCg00580 and AtCg00690 and AtCg00700

2085. photosystem II, EC 1.10.3.9
   2 H2O, water [chloroplast] + 4 H+, proton [chloroplast] + 4 Photon [chloroplast] + 2 Plastoquinone-9 [chloroplast] + 0.00847227 prot_G00024 [chloroplast] + 0.00585607 prot_G00137 [chloroplast] + 0.00852701 prot_G00232 [chloroplast] + 0.0043989 prot_G00284 [chloroplast] + 0.00411388 prot_G00503 [chloroplast] + 0.00354605 prot_G00579 [chloroplast] + 0.0105973 prot_G00800 [chloroplast] + 0.00334461 prot_G00816 [chloroplast] + 0.00721216 prot_G01079 [chloroplast] + 0.0106965 prot_G01588 [chloroplast] + 0.0170967 prot_G01673 [chloroplast] + 0.0266649 prot_G01698 [chloroplast] + 0.0033811 prot_G01740 [chloroplast] + 0.0144323 prot_P56761 [chloroplast] + 0.00342562 prot_P56779 [chloroplast] + 0.00150243 prot_P56781 [chloroplast] + 0.0025454 prot_P56782 [chloroplast] + 0.00239724 prot_P56790 [chloroplast] + 0.00163125 prot_P60129 [chloroplast] + 0.00139477 prot_P61839 [chloroplast] + 0.00161446 prot_P62095 [chloroplast] + 0.00152104 prot_P62100 [chloroplast] + 0.00138054 prot_P62109 [chloroplast] + 0.00172321 prot_P62113 [chloroplast] => O2, oxygen [chloroplast] + 4 H+, proton [thylakoidLumen] + 2 Plastoquinol-9 [chloroplast]
   Genes: ATTanz_1_CG10360 and ATTanz_1_CG10540 and ATTanz_1_CG11160 and ATTanz_1_CG11250 and ATTanz_1_1G15490 and ATTanz_1_1G42390 and ATTanz_1_1G59910 and ATTanz_1_1G70640 and ATTanz_1_2G14190 and ATTanz_1_2G29960 and ATTanz_1_3G30260 and ATTanz_1_3G46540 and ATTanz_1_4G28350 and AtCg00070 and AtCg00080 and AtCg00220 and AtCg00270 and AtCg00300 and AtCg00550 and AtCg00560 and AtCg00570 and AtCg00580 and AtCg00690 and AtCg00700

2086. photosystem II, EC 1.10.3.9
   2 H2O, water [chloroplast] + 4 H+, proton [chloroplast] + 4 Photon [chloroplast] + 2 Plastoquinone-9 [chloroplast] + 0.00847227 prot_G00024 [chloroplast] + 0.00585607 prot_G00137 [chloroplast] + 0.00852701 prot_G00232 [chloroplast] + 0.0043989 prot_G00284 [chloroplast] + 0.00411388 prot_G00503 [chloroplast] + 0.00354605 prot_G00579 [chloroplast] + 0.0105973 prot_G00800 [chloroplast] + 0.00334461 prot_G00816 [chloroplast] + 0.00721216 prot_G01079 [chloroplast] + 0.0106965 prot_G01588 [chloroplast] + 0.0033811 prot_G01664 [chloroplast] + 0.0266649 prot_G01698 [chloroplast] + 0.0170967 prot_G01717 [chloroplast] + 0.0144323 prot_P56761 [chloroplast] + 0.00342562 prot_P56779 [chloroplast] + 0.00150243 prot_P56781 [chloroplast] + 0.0025454 prot_P56782 [chloroplast] + 0.00239724 prot_P56790 [chloroplast] + 0.00163125 prot_P60129 [chloroplast] + 0.00139477 prot_P61839 [chloroplast] + 0.00161446 prot_P62095 [chloroplast] + 0.00152104 prot_P62100 [chloroplast] + 0.00138054 prot_P62109 [chloroplast] + 0.00172321 prot_P62113 [chloroplast] => O2, oxygen [chloroplast] + 4 H+, proton [thylakoidLumen] + 2 Plastoquinol-9 [chloroplast]
   Genes: ATTanz_1_CG10360 and ATTanz_1_CG10540 and ATTanz_1_CG11150 and ATTanz_1_CG11260 and ATTanz_1_1G15490 and ATTanz_1_1G42390 and ATTanz_1_1G59910 and ATTanz_1_1G70640 and ATTanz_1_2G14190 and ATTanz_1_2G29960 and ATTanz_1_3G30260 and ATTanz_1_3G46540 and ATTanz_1_4G28350 and AtCg00070 and AtCg00080 and AtCg00220 and AtCg00270 and AtCg00300 and AtCg00550 and AtCg00560 and AtCg00570 and AtCg00580 and AtCg00690 and AtCg00700

2087. photosystem II, EC 1.10.3.9
   2 H2O, water [chloroplast] + 4 H+, proton [chloroplast] + 4 Photon [chloroplast] + 2 Plastoquinone-9 [chloroplast] + 0.00847227 prot_G00024 [chloroplast] + 0.00585607 prot_G00137 [chloroplast] + 0.00852701 prot_G00232 [chloroplast] + 0.0043989 prot_G00284 [chloroplast] + 0.00411388 prot_G00503 [chloroplast] + 0.00354605 prot_G00579 [chloroplast] + 0.0105973 prot_G00800 [chloroplast] + 0.00334461 prot_G00816 [chloroplast] + 0.00721216 prot_G01079 [chloroplast] + 0.0118793 prot_G01589 [chloroplast] + 0.0266649 prot_G01619 [chloroplast] + 0.0033811 prot_G01664 [chloroplast] + 0.0170967 prot_G01673 [chloroplast] + 0.0144323 prot_P56761 [chloroplast] + 0.00342562 prot_P56779 [chloroplast] + 0.00150243 prot_P56781 [chloroplast] + 0.0025454 prot_P56782 [chloroplast] + 0.00239724 prot_P56790 [chloroplast] + 0.00163125 prot_P60129 [chloroplast] + 0.00139477 prot_P61839 [chloroplast] + 0.00161446 prot_P62095 [chloroplast] + 0.00152104 prot_P62100 [chloroplast] + 0.00138054 prot_P62109 [chloroplast] + 0.00172321 prot_P62113 [chloroplast] => O2, oxygen [chloroplast] + 4 H+, proton [thylakoidLumen] + 2 Plastoquinol-9 [chloroplast]
   Genes: ATTanz_1_CG10300 and ATTanz_1_CG10500 and ATTanz_1_CG11250 and ATTanz_1_CG11260 and ATTanz_1_1G15490 and ATTanz_1_1G42390 and ATTanz_1_1G59910 and ATTanz_1_1G70640 and ATTanz_1_2G14190 and ATTanz_1_2G29960 and ATTanz_1_3G30260 and ATTanz_1_3G46540 and ATTanz_1_4G28350 and AtCg00070 and AtCg00080 and AtCg00220 and AtCg00270 and AtCg00300 and AtCg00550 and AtCg00560 and AtCg00570 and AtCg00580 and AtCg00690 and AtCg00700

2088. photosystem II, EC 1.10.3.9
   2 H2O, water [chloroplast] + 4 H+, proton [chloroplast] + 4 Photon [chloroplast] + 2 Plastoquinone-9 [chloroplast] + 0.00847227 prot_G00024 [chloroplast] + 0.00585607 prot_G00137 [chloroplast] + 0.00852701 prot_G00232 [chloroplast] + 0.0043989 prot_G00284 [chloroplast] + 0.00411388 prot_G00503 [chloroplast] + 0.00354605 prot_G00579 [chloroplast] + 0.0105973 prot_G00800 [chloroplast] + 0.00334461 prot_G00816 [chloroplast] + 0.00721216 prot_G01079 [chloroplast] + 0.0118793 prot_G01589 [chloroplast] + 0.0266649 prot_G01619 [chloroplast] + 0.0033811 prot_G01740 [chloroplast] + 0.0167511 prot_G01767 [chloroplast] + 0.0144323 prot_P56761 [chloroplast] + 0.00342562 prot_P56779 [chloroplast] + 0.00150243 prot_P56781 [chloroplast] + 0.0025454 prot_P56782 [chloroplast] + 0.00239724 prot_P56790 [chloroplast] + 0.00163125 prot_P60129 [chloroplast] + 0.00139477 prot_P61839 [chloroplast] + 0.00161446 prot_P62095 [chloroplast] + 0.00152104 prot_P62100 [chloroplast] + 0.00138054 prot_P62109 [chloroplast] + 0.00172321 prot_P62113 [chloroplast] => O2, oxygen [chloroplast] + 4 H+, proton [thylakoidLumen] + 2 Plastoquinol-9 [chloroplast]
   Genes: ATTanz_1_CG10300 and ATTanz_1_CG10500 and ATTanz_1_CG11160 and ATTanz_1_CG11350 and ATTanz_1_1G15490 and ATTanz_1_1G42390 and ATTanz_1_1G59910 and ATTanz_1_1G70640 and ATTanz_1_2G14190 and ATTanz_1_2G29960 and ATTanz_1_3G30260 and ATTanz_1_3G46540 and ATTanz_1_4G28350 and AtCg00070 and AtCg00080 and AtCg00220 and AtCg00270 and AtCg00300 and AtCg00550 and AtCg00560 and AtCg00570 and AtCg00580 and AtCg00690 and AtCg00700

2089. photosystem II, EC 1.10.3.9
   2 H2O, water [chloroplast] + 4 H+, proton [chloroplast] + 4 Photon [chloroplast] + 2 Plastoquinone-9 [chloroplast] + 0.00847227 prot_G00024 [chloroplast] + 0.00585607 prot_G00137 [chloroplast] + 0.00852701 prot_G00232 [chloroplast] + 0.0043989 prot_G00284 [chloroplast] + 0.00411388 prot_G00503 [chloroplast] + 0.00354605 prot_G00579 [chloroplast] + 0.0105973 prot_G00800 [chloroplast] + 0.00334461 prot_G00816 [chloroplast] + 0.00721216 prot_G01079 [chloroplast] + 0.0118793 prot_G01589 [chloroplast] + 0.0266649 prot_G01619 [chloroplast] + 0.0170967 prot_G01717 [chloroplast] + 0.0033811 prot_G01765 [chloroplast] + 0.0144323 prot_P56761 [chloroplast] + 0.00342562 prot_P56779 [chloroplast] + 0.00150243 prot_P56781 [chloroplast] + 0.0025454 prot_P56782 [chloroplast] + 0.00239724 prot_P56790 [chloroplast] + 0.00163125 prot_P60129 [chloroplast] + 0.00139477 prot_P61839 [chloroplast] + 0.00161446 prot_P62095 [chloroplast] + 0.00152104 prot_P62100 [chloroplast] + 0.00138054 prot_P62109 [chloroplast] + 0.00172321 prot_P62113 [chloroplast] => O2, oxygen [chloroplast] + 4 H+, proton [thylakoidLumen] + 2 Plastoquinol-9 [chloroplast]
   Genes: ATTanz_1_CG10300 and ATTanz_1_CG10500 and ATTanz_1_CG11150 and ATTanz_1_CG11360 and ATTanz_1_1G15490 and ATTanz_1_1G42390 and ATTanz_1_1G59910 and ATTanz_1_1G70640 and ATTanz_1_2G14190 and ATTanz_1_2G29960 and ATTanz_1_3G30260 and ATTanz_1_3G46540 and ATTanz_1_4G28350 and AtCg00070 and AtCg00080 and AtCg00220 and AtCg00270 and AtCg00300 and AtCg00550 and AtCg00560 and AtCg00570 and AtCg00580 and AtCg00690 and AtCg00700

2090. photosystem II, EC 1.10.3.9
   2 H2O, water [chloroplast] + 4 H+, proton [chloroplast] + 4 Photon [chloroplast] + 2 Plastoquinone-9 [chloroplast] + 0.00847227 prot_G00024 [chloroplast] + 0.00585607 prot_G00137 [chloroplast] + 0.00852701 prot_G00232 [chloroplast] + 0.0043989 prot_G00284 [chloroplast] + 0.00411388 prot_G00503 [chloroplast] + 0.00354605 prot_G00579 [chloroplast] + 0.00334461 prot_G00816 [chloroplast] + 0.00721216 prot_G01079 [chloroplast] + 0.0106338 prot_G01365 [chloroplast] + 0.0118793 prot_G01589 [chloroplast] + 0.0033811 prot_G01684 [chloroplast] + 0.0266649 prot_G01698 [chloroplast] + 0.0170967 prot_G01717 [chloroplast] + 0.0144323 prot_P56761 [chloroplast] + 0.00342562 prot_P56779 [chloroplast] + 0.00150243 prot_P56781 [chloroplast] + 0.0025454 prot_P56782 [chloroplast] + 0.00239724 prot_P56790 [chloroplast] + 0.00163125 prot_P60129 [chloroplast] + 0.00139477 prot_P61839 [chloroplast] + 0.00161446 prot_P62095 [chloroplast] + 0.00152104 prot_P62100 [chloroplast] + 0.00138054 prot_P62109 [chloroplast] + 0.00172321 prot_P62113 [chloroplast] => O2, oxygen [chloroplast] + 4 H+, proton [thylakoidLumen] + 2 Plastoquinol-9 [chloroplast]
   Genes: ATTanz_1_CG10300 and ATTanz_1_CG10540 and ATTanz_1_CG11150 and ATTanz_1_CG11570 and ATTanz_1_1G15490 and ATTanz_1_1G42390 and ATTanz_1_1G59910 and ATTanz_1_1G70640 and ATTanz_1_2G14190 and ATTanz_1_2G29960 and ATTanz_1_3G30260 and ATTanz_1_4G28350 and ATTanz_1_5G66040 and AtCg00070 and AtCg00080 and AtCg00220 and AtCg00270 and AtCg00300 and AtCg00550 and AtCg00560 and AtCg00570 and AtCg00580 and AtCg00690 and AtCg00700

2091. photosystem II, EC 1.10.3.9
   2 H2O, water [chloroplast] + 4 H+, proton [chloroplast] + 4 Photon [chloroplast] + 2 Plastoquinone-9 [chloroplast] + 0.00847227 prot_G00024 [chloroplast] + 0.00585607 prot_G00137 [chloroplast] + 0.00852701 prot_G00232 [chloroplast] + 0.0043989 prot_G00284 [chloroplast] + 0.00411388 prot_G00503 [chloroplast] + 0.00354605 prot_G00579 [chloroplast] + 0.0105973 prot_G00800 [chloroplast] + 0.00334461 prot_G00816 [chloroplast] + 0.00721216 prot_G01079 [chloroplast] + 0.0118793 prot_G01575 [chloroplast] + 0.0033811 prot_G01664 [chloroplast] + 0.0266649 prot_G01696 [chloroplast] + 0.0167511 prot_G01767 [chloroplast] + 0.0144323 prot_P56761 [chloroplast] + 0.00342562 prot_P56779 [chloroplast] + 0.00150243 prot_P56781 [chloroplast] + 0.0025454 prot_P56782 [chloroplast] + 0.00239724 prot_P56790 [chloroplast] + 0.00163125 prot_P60129 [chloroplast] + 0.00139477 prot_P61839 [chloroplast] + 0.00161446 prot_P62095 [chloroplast] + 0.00152104 prot_P62100 [chloroplast] + 0.00138054 prot_P62109 [chloroplast] + 0.00172321 prot_P62113 [chloroplast] => O2, oxygen [chloroplast] + 4 H+, proton [thylakoidLumen] + 2 Plastoquinol-9 [chloroplast]
   Genes: ATTanz_1_CG10110 and ATTanz_1_CG10590 and ATTanz_1_CG11260 and ATTanz_1_CG11350 and ATTanz_1_1G15490 and ATTanz_1_1G42390 and ATTanz_1_1G59910 and ATTanz_1_1G70640 and ATTanz_1_2G14190 and ATTanz_1_2G29960 and ATTanz_1_3G30260 and ATTanz_1_3G46540 and ATTanz_1_4G28350 and AtCg00070 and AtCg00080 and AtCg00220 and AtCg00270 and AtCg00300 and AtCg00550 and AtCg00560 and AtCg00570 and AtCg00580 and AtCg00690 and AtCg00700

2092. photosystem II, EC 1.10.3.9
   2 H2O, water [chloroplast] + 4 H+, proton [chloroplast] + 4 Photon [chloroplast] + 2 Plastoquinone-9 [chloroplast] + 0.00847227 prot_G00024 [chloroplast] + 0.00585607 prot_G00137 [chloroplast] + 0.00852701 prot_G00232 [chloroplast] + 0.0043989 prot_G00284 [chloroplast] + 0.00411388 prot_G00503 [chloroplast] + 0.00354605 prot_G00579 [chloroplast] + 0.0105973 prot_G00800 [chloroplast] + 0.00334461 prot_G00816 [chloroplast] + 0.00721216 prot_G01079 [chloroplast] + 0.0118793 prot_G01575 [chloroplast] + 0.0170967 prot_G01673 [chloroplast] + 0.0266649 prot_G01696 [chloroplast] + 0.0033811 prot_G01765 [chloroplast] + 0.0144323 prot_P56761 [chloroplast] + 0.00342562 prot_P56779 [chloroplast] + 0.00150243 prot_P56781 [chloroplast] + 0.0025454 prot_P56782 [chloroplast] + 0.00239724 prot_P56790 [chloroplast] + 0.00163125 prot_P60129 [chloroplast] + 0.00139477 prot_P61839 [chloroplast] + 0.00161446 prot_P62095 [chloroplast] + 0.00152104 prot_P62100 [chloroplast] + 0.00138054 prot_P62109 [chloroplast] + 0.00172321 prot_P62113 [chloroplast] => O2, oxygen [chloroplast] + 4 H+, proton [thylakoidLumen] + 2 Plastoquinol-9 [chloroplast]
   Genes: ATTanz_1_CG10110 and ATTanz_1_CG10590 and ATTanz_1_CG11250 and ATTanz_1_CG11360 and ATTanz_1_1G15490 and ATTanz_1_1G42390 and ATTanz_1_1G59910 and ATTanz_1_1G70640 and ATTanz_1_2G14190 and ATTanz_1_2G29960 and ATTanz_1_3G30260 and ATTanz_1_3G46540 and ATTanz_1_4G28350 and AtCg00070 and AtCg00080 and AtCg00220 and AtCg00270 and AtCg00300 and AtCg00550 and AtCg00560 and AtCg00570 and AtCg00580 and AtCg00690 and AtCg00700

2093. photosystem II, EC 1.10.3.9
   2 H2O, water [chloroplast] + 4 H+, proton [chloroplast] + 4 Photon [chloroplast] + 2 Plastoquinone-9 [chloroplast] + 0.00847227 prot_G00024 [chloroplast] + 0.00585607 prot_G00137 [chloroplast] + 0.00852701 prot_G00232 [chloroplast] + 0.0043989 prot_G00284 [chloroplast] + 0.00411388 prot_G00503 [chloroplast] + 0.00354605 prot_G00579 [chloroplast] + 0.0105973 prot_G00800 [chloroplast] + 0.00334461 prot_G00816 [chloroplast] + 0.00721216 prot_G01079 [chloroplast] + 0.0118793 prot_G01575 [chloroplast] + 0.0266649 prot_G01696 [chloroplast] + 0.0170967 prot_G01731 [chloroplast] + 0.0033811 prot_G01740 [chloroplast] + 0.0144323 prot_P56761 [chloroplast] + 0.00342562 prot_P56779 [chloroplast] + 0.00150243 prot_P56781 [chloroplast] + 0.0025454 prot_P56782 [chloroplast] + 0.00239724 prot_P56790 [chloroplast] + 0.00163125 prot_P60129 [chloroplast] + 0.00139477 prot_P61839 [chloroplast] + 0.00161446 prot_P62095 [chloroplast] + 0.00152104 prot_P62100 [chloroplast] + 0.00138054 prot_P62109 [chloroplast] + 0.00172321 prot_P62113 [chloroplast] => O2, oxygen [chloroplast] + 4 H+, proton [thylakoidLumen] + 2 Plastoquinol-9 [chloroplast]
   Genes: ATTanz_1_CG10110 and ATTanz_1_CG10590 and ATTanz_1_CG11160 and ATTanz_1_CG11450 and ATTanz_1_1G15490 and ATTanz_1_1G42390 and ATTanz_1_1G59910 and ATTanz_1_1G70640 and ATTanz_1_2G14190 and ATTanz_1_2G29960 and ATTanz_1_3G30260 and ATTanz_1_3G46540 and ATTanz_1_4G28350 and AtCg00070 and AtCg00080 and AtCg00220 and AtCg00270 and AtCg00300 and AtCg00550 and AtCg00560 and AtCg00570 and AtCg00580 and AtCg00690 and AtCg00700

2094. photosystem II, EC 1.10.3.9
   2 H2O, water [chloroplast] + 4 H+, proton [chloroplast] + 4 Photon [chloroplast] + 2 Plastoquinone-9 [chloroplast] + 0.00847227 prot_G00024 [chloroplast] + 0.00585607 prot_G00137 [chloroplast] + 0.00852701 prot_G00232 [chloroplast] + 0.0043989 prot_G00284 [chloroplast] + 0.00411388 prot_G00503 [chloroplast] + 0.00354605 prot_G00579 [chloroplast] + 0.0105973 prot_G00800 [chloroplast] + 0.00334461 prot_G00816 [chloroplast] + 0.00721216 prot_G01079 [chloroplast] + 0.0118793 prot_G01575 [chloroplast] + 0.0266649 prot_G01696 [chloroplast] + 0.0170967 prot_G01717 [chloroplast] + 0.0033811 prot_G01722 [chloroplast] + 0.0144323 prot_P56761 [chloroplast] + 0.00342562 prot_P56779 [chloroplast] + 0.00150243 prot_P56781 [chloroplast] + 0.0025454 prot_P56782 [chloroplast] + 0.00239724 prot_P56790 [chloroplast] + 0.00163125 prot_P60129 [chloroplast] + 0.00139477 prot_P61839 [chloroplast] + 0.00161446 prot_P62095 [chloroplast] + 0.00152104 prot_P62100 [chloroplast] + 0.00138054 prot_P62109 [chloroplast] + 0.00172321 prot_P62113 [chloroplast] => O2, oxygen [chloroplast] + 4 H+, proton [thylakoidLumen] + 2 Plastoquinol-9 [chloroplast]
   Genes: ATTanz_1_CG10110 and ATTanz_1_CG10590 and ATTanz_1_CG11150 and ATTanz_1_CG11460 and ATTanz_1_1G15490 and ATTanz_1_1G42390 and ATTanz_1_1G59910 and ATTanz_1_1G70640 and ATTanz_1_2G14190 and ATTanz_1_2G29960 and ATTanz_1_3G30260 and ATTanz_1_3G46540 and ATTanz_1_4G28350 and AtCg00070 and AtCg00080 and AtCg00220 and AtCg00270 and AtCg00300 and AtCg00550 and AtCg00560 and AtCg00570 and AtCg00580 and AtCg00690 and AtCg00700

2095. photosystem II, EC 1.10.3.9
   2 H2O, water [chloroplast] + 4 H+, proton [chloroplast] + 4 Photon [chloroplast] + 2 Plastoquinone-9 [chloroplast] + 0.00847227 prot_G00024 [chloroplast] + 0.00585607 prot_G00137 [chloroplast] + 0.00852701 prot_G00232 [chloroplast] + 0.0043989 prot_G00284 [chloroplast] + 0.00411388 prot_G00503 [chloroplast] + 0.00354605 prot_G00579 [chloroplast] + 0.0105973 prot_G00800 [chloroplast] + 0.00334461 prot_G00816 [chloroplast] + 0.00721216 prot_G01079 [chloroplast] + 0.0106965 prot_G01588 [chloroplast] + 0.0033811 prot_G01664 [chloroplast] + 0.0170967 prot_G01673 [chloroplast] + 0.014829 prot_G01779 [chloroplast] + 0.0144323 prot_P56761 [chloroplast] + 0.00342562 prot_P56779 [chloroplast] + 0.00150243 prot_P56781 [chloroplast] + 0.0025454 prot_P56782 [chloroplast] + 0.00239724 prot_P56790 [chloroplast] + 0.00163125 prot_P60129 [chloroplast] + 0.00139477 prot_P61839 [chloroplast] + 0.00161446 prot_P62095 [chloroplast] + 0.00152104 prot_P62100 [chloroplast] + 0.00138054 prot_P62109 [chloroplast] + 0.00172321 prot_P62113 [chloroplast] => O2, oxygen [chloroplast] + 4 H+, proton [thylakoidLumen] + 2 Plastoquinol-9 [chloroplast]
   Genes: ATTanz_1_CG10360 and ATTanz_1_CG10430 and ATTanz_1_CG11250 and ATTanz_1_CG11260 and ATTanz_1_1G15490 and ATTanz_1_1G42390 and ATTanz_1_1G59910 and ATTanz_1_1G70640 and ATTanz_1_2G14190 and ATTanz_1_2G29960 and ATTanz_1_3G30260 and ATTanz_1_3G46540 and ATTanz_1_4G28350 and AtCg00070 and AtCg00080 and AtCg00220 and AtCg00270 and AtCg00300 and AtCg00550 and AtCg00560 and AtCg00570 and AtCg00580 and AtCg00690 and AtCg00700

2096. photosystem II, EC 1.10.3.9
   2 H2O, water [chloroplast] + 4 H+, proton [chloroplast] + 4 Photon [chloroplast] + 2 Plastoquinone-9 [chloroplast] + 0.00847227 prot_G00024 [chloroplast] + 0.00585607 prot_G00137 [chloroplast] + 0.00852701 prot_G00232 [chloroplast] + 0.0043989 prot_G00284 [chloroplast] + 0.00411388 prot_G00503 [chloroplast] + 0.00354605 prot_G00579 [chloroplast] + 0.0105973 prot_G00800 [chloroplast] + 0.00334461 prot_G00816 [chloroplast] + 0.00721216 prot_G01079 [chloroplast] + 0.0106965 prot_G01588 [chloroplast] + 0.0033811 prot_G01740 [chloroplast] + 0.0167511 prot_G01767 [chloroplast] + 0.014829 prot_G01779 [chloroplast] + 0.0144323 prot_P56761 [chloroplast] + 0.00342562 prot_P56779 [chloroplast] + 0.00150243 prot_P56781 [chloroplast] + 0.0025454 prot_P56782 [chloroplast] + 0.00239724 prot_P56790 [chloroplast] + 0.00163125 prot_P60129 [chloroplast] + 0.00139477 prot_P61839 [chloroplast] + 0.00161446 prot_P62095 [chloroplast] + 0.00152104 prot_P62100 [chloroplast] + 0.00138054 prot_P62109 [chloroplast] + 0.00172321 prot_P62113 [chloroplast] => O2, oxygen [chloroplast] + 4 H+, proton [thylakoidLumen] + 2 Plastoquinol-9 [chloroplast]
   Genes: ATTanz_1_CG10360 and ATTanz_1_CG10430 and ATTanz_1_CG11160 and ATTanz_1_CG11350 and ATTanz_1_1G15490 and ATTanz_1_1G42390 and ATTanz_1_1G59910 and ATTanz_1_1G70640 and ATTanz_1_2G14190 and ATTanz_1_2G29960 and ATTanz_1_3G30260 and ATTanz_1_3G46540 and ATTanz_1_4G28350 and AtCg00070 and AtCg00080 and AtCg00220 and AtCg00270 and AtCg00300 and AtCg00550 and AtCg00560 and AtCg00570 and AtCg00580 and AtCg00690 and AtCg00700

2097. photosystem II, EC 1.10.3.9
   2 H2O, water [chloroplast] + 4 H+, proton [chloroplast] + 4 Photon [chloroplast] + 2 Plastoquinone-9 [chloroplast] + 0.00847227 prot_G00024 [chloroplast] + 0.00585607 prot_G00137 [chloroplast] + 0.00852701 prot_G00232 [chloroplast] + 0.0043989 prot_G00284 [chloroplast] + 0.00411388 prot_G00503 [chloroplast] + 0.00354605 prot_G00579 [chloroplast] + 0.0105973 prot_G00800 [chloroplast] + 0.00334461 prot_G00816 [chloroplast] + 0.00721216 prot_G01079 [chloroplast] + 0.0106965 prot_G01588 [chloroplast] + 0.0170967 prot_G01717 [chloroplast] + 0.0033811 prot_G01765 [chloroplast] + 0.014829 prot_G01779 [chloroplast] + 0.0144323 prot_P56761 [chloroplast] + 0.00342562 prot_P56779 [chloroplast] + 0.00150243 prot_P56781 [chloroplast] + 0.0025454 prot_P56782 [chloroplast] + 0.00239724 prot_P56790 [chloroplast] + 0.00163125 prot_P60129 [chloroplast] + 0.00139477 prot_P61839 [chloroplast] + 0.00161446 prot_P62095 [chloroplast] + 0.00152104 prot_P62100 [chloroplast] + 0.00138054 prot_P62109 [chloroplast] + 0.00172321 prot_P62113 [chloroplast] => O2, oxygen [chloroplast] + 4 H+, proton [thylakoidLumen] + 2 Plastoquinol-9 [chloroplast]
   Genes: ATTanz_1_CG10360 and ATTanz_1_CG10430 and ATTanz_1_CG11150 and ATTanz_1_CG11360 and ATTanz_1_1G15490 and ATTanz_1_1G42390 and ATTanz_1_1G59910 and ATTanz_1_1G70640 and ATTanz_1_2G14190 and ATTanz_1_2G29960 and ATTanz_1_3G30260 and ATTanz_1_3G46540 and ATTanz_1_4G28350 and AtCg00070 and AtCg00080 and AtCg00220 and AtCg00270 and AtCg00300 and AtCg00550 and AtCg00560 and AtCg00570 and AtCg00580 and AtCg00690 and AtCg00700

2098. photosystem II, EC 1.10.3.9
   2 H2O, water [chloroplast] + 4 H+, proton [chloroplast] + 4 Photon [chloroplast] + 2 Plastoquinone-9 [chloroplast] + 0.00847227 prot_G00024 [chloroplast] + 0.00585607 prot_G00137 [chloroplast] + 0.00852701 prot_G00232 [chloroplast] + 0.0043989 prot_G00284 [chloroplast] + 0.00411388 prot_G00503 [chloroplast] + 0.00354605 prot_G00579 [chloroplast] + 0.0105973 prot_G00800 [chloroplast] + 0.00334461 prot_G00816 [chloroplast] + 0.00721216 prot_G01079 [chloroplast] + 0.0118793 prot_G01589 [chloroplast] + 0.0170967 prot_G01673 [chloroplast] + 0.0266649 prot_G01696 [chloroplast] + 0.0033811 prot_G01740 [chloroplast] + 0.0144323 prot_P56761 [chloroplast] + 0.00342562 prot_P56779 [chloroplast] + 0.00150243 prot_P56781 [chloroplast] + 0.0025454 prot_P56782 [chloroplast] + 0.00239724 prot_P56790 [chloroplast] + 0.00163125 prot_P60129 [chloroplast] + 0.00139477 prot_P61839 [chloroplast] + 0.00161446 prot_P62095 [chloroplast] + 0.00152104 prot_P62100 [chloroplast] + 0.00138054 prot_P62109 [chloroplast] + 0.00172321 prot_P62113 [chloroplast] => O2, oxygen [chloroplast] + 4 H+, proton [thylakoidLumen] + 2 Plastoquinol-9 [chloroplast]
   Genes: ATTanz_1_CG10300 and ATTanz_1_CG10590 and ATTanz_1_CG11160 and ATTanz_1_CG11250 and ATTanz_1_1G15490 and ATTanz_1_1G42390 and ATTanz_1_1G59910 and ATTanz_1_1G70640 and ATTanz_1_2G14190 and ATTanz_1_2G29960 and ATTanz_1_3G30260 and ATTanz_1_3G46540 and ATTanz_1_4G28350 and AtCg00070 and AtCg00080 and AtCg00220 and AtCg00270 and AtCg00300 and AtCg00550 and AtCg00560 and AtCg00570 and AtCg00580 and AtCg00690 and AtCg00700

2099. photosystem II, EC 1.10.3.9
   2 H2O, water [chloroplast] + 4 H+, proton [chloroplast] + 4 Photon [chloroplast] + 2 Plastoquinone-9 [chloroplast] + 0.00847227 prot_G00024 [chloroplast] + 0.00585607 prot_G00137 [chloroplast] + 0.00852701 prot_G00232 [chloroplast] + 0.0043989 prot_G00284 [chloroplast] + 0.00411388 prot_G00503 [chloroplast] + 0.00354605 prot_G00579 [chloroplast] + 0.0105973 prot_G00800 [chloroplast] + 0.00334461 prot_G00816 [chloroplast] + 0.00721216 prot_G01079 [chloroplast] + 0.0118793 prot_G01589 [chloroplast] + 0.0033811 prot_G01664 [chloroplast] + 0.0266649 prot_G01696 [chloroplast] + 0.0170967 prot_G01717 [chloroplast] + 0.0144323 prot_P56761 [chloroplast] + 0.00342562 prot_P56779 [chloroplast] + 0.00150243 prot_P56781 [chloroplast] + 0.0025454 prot_P56782 [chloroplast] + 0.00239724 prot_P56790 [chloroplast] + 0.00163125 prot_P60129 [chloroplast] + 0.00139477 prot_P61839 [chloroplast] + 0.00161446 prot_P62095 [chloroplast] + 0.00152104 prot_P62100 [chloroplast] + 0.00138054 prot_P62109 [chloroplast] + 0.00172321 prot_P62113 [chloroplast] => O2, oxygen [chloroplast] + 4 H+, proton [thylakoidLumen] + 2 Plastoquinol-9 [chloroplast]
   Genes: ATTanz_1_CG10300 and ATTanz_1_CG10590 and ATTanz_1_CG11150 and ATTanz_1_CG11260 and ATTanz_1_1G15490 and ATTanz_1_1G42390 and ATTanz_1_1G59910 and ATTanz_1_1G70640 and ATTanz_1_2G14190 and ATTanz_1_2G29960 and ATTanz_1_3G30260 and ATTanz_1_3G46540 and ATTanz_1_4G28350 and AtCg00070 and AtCg00080 and AtCg00220 and AtCg00270 and AtCg00300 and AtCg00550 and AtCg00560 and AtCg00570 and AtCg00580 and AtCg00690 and AtCg00700

2100. photosystem II, EC 1.10.3.9
   2 H2O, water [chloroplast] + 4 H+, proton [chloroplast] + 4 Photon [chloroplast] + 2 Plastoquinone-9 [chloroplast] + 0.00847227 prot_G00024 [chloroplast] + 0.00585607 prot_G00137 [chloroplast] + 0.00852701 prot_G00232 [chloroplast] + 0.0043989 prot_G00284 [chloroplast] + 0.00411388 prot_G00503 [chloroplast] + 0.00354605 prot_G00579 [chloroplast] + 0.0105973 prot_G00800 [chloroplast] + 0.00334461 prot_G00816 [chloroplast] + 0.00721216 prot_G01079 [chloroplast] + 0.0118793 prot_G01589 [chloroplast] + 0.0266649 prot_G01619 [chloroplast] + 0.0170967 prot_G01639 [chloroplast] + 0.0033811 prot_G01684 [chloroplast] + 0.0144323 prot_P56761 [chloroplast] + 0.00342562 prot_P56779 [chloroplast] + 0.00150243 prot_P56781 [chloroplast] + 0.0025454 prot_P56782 [chloroplast] + 0.00239724 prot_P56790 [chloroplast] + 0.00163125 prot_P60129 [chloroplast] + 0.00139477 prot_P61839 [chloroplast] + 0.00161446 prot_P62095 [chloroplast] + 0.00152104 prot_P62100 [chloroplast] + 0.00138054 prot_P62109 [chloroplast] + 0.00172321 prot_P62113 [chloroplast] => O2, oxygen [chloroplast] + 4 H+, proton [thylakoidLumen] + 2 Plastoquinol-9 [chloroplast]
   Genes: ATTanz_1_CG10300 and ATTanz_1_CG10500 and ATTanz_1_CG10930 and ATTanz_1_CG11570 and ATTanz_1_1G15490 and ATTanz_1_1G42390 and ATTanz_1_1G59910 and ATTanz_1_1G70640 and ATTanz_1_2G14190 and ATTanz_1_2G29960 and ATTanz_1_3G30260 and ATTanz_1_3G46540 and ATTanz_1_4G28350 and AtCg00070 and AtCg00080 and AtCg00220 and AtCg00270 and AtCg00300 and AtCg00550 and AtCg00560 and AtCg00570 and AtCg00580 and AtCg00690 and AtCg00700

2101. photosystem II, EC 1.10.3.9
   2 H2O, water [chloroplast] + 4 H+, proton [chloroplast] + 4 Photon [chloroplast] + 2 Plastoquinone-9 [chloroplast] + 0.00847227 prot_G00024 [chloroplast] + 0.00585607 prot_G00137 [chloroplast] + 0.00852701 prot_G00232 [chloroplast] + 0.0043989 prot_G00284 [chloroplast] + 0.00411388 prot_G00503 [chloroplast] + 0.00354605 prot_G00579 [chloroplast] + 0.00334461 prot_G00816 [chloroplast] + 0.00721216 prot_G01079 [chloroplast] + 0.0106338 prot_G01365 [chloroplast] + 0.0118793 prot_G01575 [chloroplast] + 0.0266649 prot_G01698 [chloroplast] + 0.0033811 prot_G01722 [chloroplast] + 0.0170967 prot_G01731 [chloroplast] + 0.0144323 prot_P56761 [chloroplast] + 0.00342562 prot_P56779 [chloroplast] + 0.00150243 prot_P56781 [chloroplast] + 0.0025454 prot_P56782 [chloroplast] + 0.00239724 prot_P56790 [chloroplast] + 0.00163125 prot_P60129 [chloroplast] + 0.00139477 prot_P61839 [chloroplast] + 0.00161446 prot_P62095 [chloroplast] + 0.00152104 prot_P62100 [chloroplast] + 0.00138054 prot_P62109 [chloroplast] + 0.00172321 prot_P62113 [chloroplast] => O2, oxygen [chloroplast] + 4 H+, proton [thylakoidLumen] + 2 Plastoquinol-9 [chloroplast]
   Genes: ATTanz_1_CG10110 and ATTanz_1_CG10540 and ATTanz_1_CG11450 and ATTanz_1_CG11460 and ATTanz_1_1G15490 and ATTanz_1_1G42390 and ATTanz_1_1G59910 and ATTanz_1_1G70640 and ATTanz_1_2G14190 and ATTanz_1_2G29960 and ATTanz_1_3G30260 and ATTanz_1_4G28350 and ATTanz_1_5G66040 and AtCg00070 and AtCg00080 and AtCg00220 and AtCg00270 and AtCg00300 and AtCg00550 and AtCg00560 and AtCg00570 and AtCg00580 and AtCg00690 and AtCg00700

2102. photosystem II, EC 1.10.3.9
   2 H2O, water [chloroplast] + 4 H+, proton [chloroplast] + 4 Photon [chloroplast] + 2 Plastoquinone-9 [chloroplast] + 0.00847227 prot_G00024 [chloroplast] + 0.00585607 prot_G00137 [chloroplast] + 0.00852701 prot_G00232 [chloroplast] + 0.0043989 prot_G00284 [chloroplast] + 0.00411388 prot_G00503 [chloroplast] + 0.00354605 prot_G00579 [chloroplast] + 0.0105973 prot_G00800 [chloroplast] + 0.00334461 prot_G00816 [chloroplast] + 0.00721216 prot_G01079 [chloroplast] + 0.0266649 prot_G01619 [chloroplast] + 0.0033811 prot_G01664 [chloroplast] + 0.0118793 prot_G01706 [chloroplast] + 0.0167511 prot_G01767 [chloroplast] + 0.0144323 prot_P56761 [chloroplast] + 0.00342562 prot_P56779 [chloroplast] + 0.00150243 prot_P56781 [chloroplast] + 0.0025454 prot_P56782 [chloroplast] + 0.00239724 prot_P56790 [chloroplast] + 0.00163125 prot_P60129 [chloroplast] + 0.00139477 prot_P61839 [chloroplast] + 0.00161446 prot_P62095 [chloroplast] + 0.00152104 prot_P62100 [chloroplast] + 0.00138054 prot_P62109 [chloroplast] + 0.00172321 prot_P62113 [chloroplast] => O2, oxygen [chloroplast] + 4 H+, proton [thylakoidLumen] + 2 Plastoquinol-9 [chloroplast]
   Genes: ATTanz_1_CG10190 and ATTanz_1_CG10500 and ATTanz_1_CG11260 and ATTanz_1_CG11350 and ATTanz_1_1G15490 and ATTanz_1_1G42390 and ATTanz_1_1G59910 and ATTanz_1_1G70640 and ATTanz_1_2G14190 and ATTanz_1_2G29960 and ATTanz_1_3G30260 and ATTanz_1_3G46540 and ATTanz_1_4G28350 and AtCg00070 and AtCg00080 and AtCg00220 and AtCg00270 and AtCg00300 and AtCg00550 and AtCg00560 and AtCg00570 and AtCg00580 and AtCg00690 and AtCg00700

2103. photosystem II, EC 1.10.3.9
   2 H2O, water [chloroplast] + 4 H+, proton [chloroplast] + 4 Photon [chloroplast] + 2 Plastoquinone-9 [chloroplast] + 0.00847227 prot_G00024 [chloroplast] + 0.00585607 prot_G00137 [chloroplast] + 0.00852701 prot_G00232 [chloroplast] + 0.0043989 prot_G00284 [chloroplast] + 0.00411388 prot_G00503 [chloroplast] + 0.00354605 prot_G00579 [chloroplast] + 0.0105973 prot_G00800 [chloroplast] + 0.00334461 prot_G00816 [chloroplast] + 0.00721216 prot_G01079 [chloroplast] + 0.0266649 prot_G01619 [chloroplast] + 0.0170967 prot_G01673 [chloroplast] + 0.0118793 prot_G01706 [chloroplast] + 0.0033811 prot_G01765 [chloroplast] + 0.0144323 prot_P56761 [chloroplast] + 0.00342562 prot_P56779 [chloroplast] + 0.00150243 prot_P56781 [chloroplast] + 0.0025454 prot_P56782 [chloroplast] + 0.00239724 prot_P56790 [chloroplast] + 0.00163125 prot_P60129 [chloroplast] + 0.00139477 prot_P61839 [chloroplast] + 0.00161446 prot_P62095 [chloroplast] + 0.00152104 prot_P62100 [chloroplast] + 0.00138054 prot_P62109 [chloroplast] + 0.00172321 prot_P62113 [chloroplast] => O2, oxygen [chloroplast] + 4 H+, proton [thylakoidLumen] + 2 Plastoquinol-9 [chloroplast]
   Genes: ATTanz_1_CG10190 and ATTanz_1_CG10500 and ATTanz_1_CG11250 and ATTanz_1_CG11360 and ATTanz_1_1G15490 and ATTanz_1_1G42390 and ATTanz_1_1G59910 and ATTanz_1_1G70640 and ATTanz_1_2G14190 and ATTanz_1_2G29960 and ATTanz_1_3G30260 and ATTanz_1_3G46540 and ATTanz_1_4G28350 and AtCg00070 and AtCg00080 and AtCg00220 and AtCg00270 and AtCg00300 and AtCg00550 and AtCg00560 and AtCg00570 and AtCg00580 and AtCg00690 and AtCg00700

2104. photosystem II, EC 1.10.3.9
   2 H2O, water [chloroplast] + 4 H+, proton [chloroplast] + 4 Photon [chloroplast] + 2 Plastoquinone-9 [chloroplast] + 0.00847227 prot_G00024 [chloroplast] + 0.00585607 prot_G00137 [chloroplast] + 0.00852701 prot_G00232 [chloroplast] + 0.0043989 prot_G00284 [chloroplast] + 0.00411388 prot_G00503 [chloroplast] + 0.00354605 prot_G00579 [chloroplast] + 0.0105973 prot_G00800 [chloroplast] + 0.00334461 prot_G00816 [chloroplast] + 0.00721216 prot_G01079 [chloroplast] + 0.0266649 prot_G01619 [chloroplast] + 0.0118793 prot_G01706 [chloroplast] + 0.0170967 prot_G01731 [chloroplast] + 0.0033811 prot_G01740 [chloroplast] + 0.0144323 prot_P56761 [chloroplast] + 0.00342562 prot_P56779 [chloroplast] + 0.00150243 prot_P56781 [chloroplast] + 0.0025454 prot_P56782 [chloroplast] + 0.00239724 prot_P56790 [chloroplast] + 0.00163125 prot_P60129 [chloroplast] + 0.00139477 prot_P61839 [chloroplast] + 0.00161446 prot_P62095 [chloroplast] + 0.00152104 prot_P62100 [chloroplast] + 0.00138054 prot_P62109 [chloroplast] + 0.00172321 prot_P62113 [chloroplast] => O2, oxygen [chloroplast] + 4 H+, proton [thylakoidLumen] + 2 Plastoquinol-9 [chloroplast]
   Genes: ATTanz_1_CG10190 and ATTanz_1_CG10500 and ATTanz_1_CG11160 and ATTanz_1_CG11450 and ATTanz_1_1G15490 and ATTanz_1_1G42390 and ATTanz_1_1G59910 and ATTanz_1_1G70640 and ATTanz_1_2G14190 and ATTanz_1_2G29960 and ATTanz_1_3G30260 and ATTanz_1_3G46540 and ATTanz_1_4G28350 and AtCg00070 and AtCg00080 and AtCg00220 and AtCg00270 and AtCg00300 and AtCg00550 and AtCg00560 and AtCg00570 and AtCg00580 and AtCg00690 and AtCg00700